Pathway: Nucleotide excision repair - Synechococcus sp. JA-3-3Ab
KEGG pathway cya03420
Organism: Synechococcus sp. JA-3-3Ab (Prokaryotes > Bacteria > Cyanobacteriota > Synechococcus)
Genes are placed on KEGG's reference pathway by orthology. The organism may not use every step.
Class: Genetic Information Processing > Replication and repair

Nucleotide excision repair (NER) is a mechanism to recognize and repair bulky DNA damage caused by compounds, environmental carcinogens, and exposure to UV-light. In humans hereditary defects in the NER pathway are linked to at least three diseases: xeroderma pigmentosum (XP), Cockayne syndrome (CS), and trichothiodystrophy (TTD). The repair of damaged DNA involves at least 30 polypeptides within two different sub-pathways of NER known as transcription-coupled repair (TCR-NER) and global genome repair (GGR-NER). TCR refers to the expedited repair of lesions located in the actively transcribed strand of genes by RNA polymerase II (RNAP II). In GGR-NER the first step of damage recognition involves XPC-hHR23B complex together with XPE complex (in prokaryotes, uvrAB complex). The following steps of GGR-NER and TCR-NER are similar.

Genes
- mfd (CYA_1763): transcription-repair coupling factor [K03723; EC 5.6.2.4]
- uvrA (CYA_0784): excinuclease ABC, A subunit [K03701]
- uvrB (CYA_2564): excinuclease ABC, B subunit [K03702]
- uvrC (CYA_0207): excinuclease ABC, C subunit [K03703]
- CYA_0349: UvrD/REP helicase domain protein [K03657; EC 5.6.2.4]
- pcrA (CYA_1321): ATP-dependent DNA helicase PcrA [K03657; EC 5.6.2.4]
- ligA (CYA_0803): DNA ligase, NAD-dependent [K01972; EC 6.5.1.2]
